L-tyrosine degradation II in an organism or community that the file does not name
Subsystem of C_difficile_630 (cumbof/muODE), a genome-scale metabolic model of an organism or community that the file does not name. It holds 12 reactions and 4 genes.

- L-Tyrosine + 4-methylthio 2-oxobutyrate <-> L-Methionine + p-hydroxyphenylpyruvate in the cytosol. methionine aminotransferase (EC 2.6.1.1, 2.6.1.57, 2.6.1.5, 2.6.1.27), encoded by NC_009089_1_116 or NC_009089_1_2286 or NC_009089_1_2607 or NC_009089_1_2924.
- L-Glutamate + 4-methylthio 2-oxobutyrate <-> 2-Oxoglutarate + L-Methionine in the cytosol. 2-keto-4-methylthiobutyrate transamination (EC 2.6.1.1, 2.6.1.57, 2.6.1.27), encoded by NC_009089_1_116 or NC_009089_1_2286 or NC_009089_1_2607 or NC_009089_1_2924. KEGG R07396; MetaNetX MNXR95923.
- 2-Oxoglutarate + L-Aspartate <-> L-Glutamate + Oxaloacetate in the cytosol. L-Aspartate:2-oxoglutarate aminotransferase (EC 2.6.1.1, 2.6.1.57, 2.6.1.27), encoded by NC_009089_1_116 or NC_009089_1_2286 or NC_009089_1_2607 or NC_009089_1_2924. KEGG R00355; MetaNetX MNXR96079.
- 2-Oxoglutarate + L-Tryptophan <-> L-Glutamate + Indolepyruvate in the cytosol. L-Tryptophan:2-oxoglutarate aminotransferase (EC 2.6.1.1, 2.6.1.57, 2.6.1.27), encoded by NC_009089_1_116 or NC_009089_1_2286 or NC_009089_1_2607 or NC_009089_1_2924. KEGG R00684; MetaNetX MNXR104947.
- 2-Oxoglutarate + L-Phenylalanine <-> L-Glutamate + Phenylpyruvate in the cytosol. L-Phenylalanine:2-oxoglutarate aminotransferase (EC 2.6.1.1, 2.6.1.57, 2.6.1.27), encoded by NC_009089_1_116 or NC_009089_1_2286 or NC_009089_1_2607 or NC_009089_1_2924. MetaNetX MNXR102631.
- 2-Oxoglutarate + L-Tyrosine <-> L-Glutamate + p-hydroxyphenylpyruvate in the cytosol. L-Tyrosine:2-oxoglutarate aminotransferase (EC 2.6.1.1, 2.6.1.57, 2.6.1.27), encoded by NC_009089_1_116 or NC_009089_1_2286 or NC_009089_1_2607 or NC_009089_1_2924. KEGG R00734; MetaNetX MNXR105000.
- 2-Oxoglutarate + L-Cysteine <-> L-Glutamate + Mercaptopyruvate in the cytosol. L-Cysteine:2-oxoglutarate aminotransferase (EC 2.6.1.1, 2.6.1.57, 2.6.1.27), encoded by NC_009089_1_116 or NC_009089_1_2286 or NC_009089_1_2607 or NC_009089_1_2924. KEGG R00895, R00896; MetaNetX MNXR96990.
- 2-Oxoglutarate + L-Cysteate <-> L-Glutamate + 3-Sulfopyruvate in the cytosol. L-Cysteate:2-oxoglutarate aminotransferase (EC 2.6.1.1, 2.6.1.57, 2.6.1.27), encoded by NC_009089_1_116 or NC_009089_1_2286 or NC_009089_1_2607 or NC_009089_1_2924. KEGG R02433; MetaNetX MNXR95161.
- 2-Oxoglutarate + 3-Sulfinoalanine <-> L-Glutamate + 3-Sulfinopyruvate in the cytosol. 3-Sulfino-L-alanine:2-oxoglutarate aminotransferase (EC 2.6.1.1, 2.6.1.57, 2.6.1.27), encoded by NC_009089_1_116 or NC_009089_1_2286 or NC_009089_1_2607 or NC_009089_1_2924. KEGG R02619; MetaNetX MNXR107620.
- 2-Oxoglutarate + 5-Hydroxy-L-tryptophan <-> L-Glutamate + 5-Hydroxyindolepyruvate in the cytosol. 5-Hydroxy-L-tryptophan:2-oxoglutarate aminotransferase (EC 2.6.1.1, 2.6.1.57, 2.6.1.27), encoded by NC_009089_1_116 or NC_009089_1_2286 or NC_009089_1_2607 or NC_009089_1_2924. MetaNetX MNXR107675.
- 2-Oxoglutarate + (2S,4R)-2-amino-4-hydroxypentanedioate <-> L-Glutamate + (2R)-2-hydroxy-4-oxopentanedioate in the cytosol. L-erythro-4-Hydroxyglutamate:2-oxoglutarate aminotransferase (EC 2.6.1.1, 2.6.1.57, 2.6.1.27), encoded by NC_009089_1_116 or NC_009089_1_2286 or NC_009089_1_2607 or NC_009089_1_2924.
- Oxaloacetate + Pretyrosine <-> L-Aspartate + Prephenate in the cytosol. L-arogenate:2-oxoglutarate aminotransferase (EC 2.6.1.1, 2.6.1.57, 2.6.1.27), encoded by NC_009089_1_116 or NC_009089_1_2286 or NC_009089_1_2607 or NC_009089_1_2924. KEGG R01731; MetaNetX MNXR107146.